Aminosugar metabolism in Escherichia coli PCN033
Subsystem of AGORA2 Escherichia coli PCN033, a genome-scale metabolic model of Escherichia coli PCN033, version 2.01. It holds 13 reactions and 14 genes.

1. N-Acetylneuraminate lyase (ACNML), EC 4.1.3.3
   N-acetylneuraminate → N-acetyl-D-mannosamine + Pyruvate  (cytosol)
   Genes: PPECC33_RS17645

2. N-Acetyl-D-Mannosamine Kinase (AMANK), EC 2.7.1.60
   N-acetyl-D-mannosamine + ATP → N-acetyl-D-mannosamine 6-phosphate(2-) + ADP + H+  (cytosol)
   Genes: PPECC33_RS17630

3. N-acetylmannosamine 6-phosphate epimerase (AMANAPEr), EC 5.1.3.9
   N-acetyl-D-mannosamine 6-phosphate(2-) ⇌ N-acetyl-D-glucosamine 6-phosphate(2-)  (cytosol)
   Genes: PPECC33_RS17635

4. N-Acetylglucosamine-6-Phosphate Deacetylase (AGDC), EC 3.5.1.25
   N-acetyl-D-glucosamine 6-phosphate(2-) + H2O → Acetate + D-Glucosamine 6-phosphate  (cytosol)
   Genes: PPECC33_RS03475

5. Glucosamine-6-Phosphate Deaminase (G6PDA), EC 3.5.99.6
   D-Glucosamine 6-phosphate + H2O → D-Fructose 6-phosphate + Ammonium  (cytosol)
   Genes: PPECC33_RS03480

6. Glutamine-Fructose-6-Phosphate Transaminase (GF6PTA), EC 2.6.1.16
   D-Fructose 6-phosphate + L-glutamine → D-Glucosamine 6-phosphate + L-glutamate  (cytosol)
   Genes: 1001989.3.3692.peg

7. UDP-N-acetyl-D-glucosamine 2-epimerase (Hydrolysis) (UAG2EMA), EC 3.2.1.183, 5.1.3.14, 5.1.3.7
   H2O + UDP-N-acetyl-alpha-D-glucosamine(2-) ⇌ N-acetyl-D-mannosamine + H+ + UDP  (cytosol)
   Genes: PPECC33_RS20735

8. UDP-N-Acetylglucosamine Diphosphorylase (UAGDP), EC 2.7.7.23
   N-Acetyl-D-glucosamine 1-phosphate + H+ + UTP → Diphosphate + UDP-N-acetyl-alpha-D-glucosamine(2-)  (cytosol)
   Genes: 1001989.3.3693_5_4.peg

9. UDP-N-acetylglucosamine 2-epimerase (UAG2E), EC 5.1.3.14
   UDP-N-acetyl-alpha-D-glucosamine(2-) ⇌ UDP-N-acetyl-D-mannosamine  (cytosol)
   Genes: PPECC33_RS20735

10. UDP-N-acetyl-D-mannosamine oxidoreductase (UACMAMO), EC 1.1.1.336
   H2O + 2 NAD+ + UDP-N-acetyl-D-mannosamine → 3 H+ + 2 NADH + UDP-N-acetyl-D-mannosaminouronate  (cytosol)
   Genes: PPECC33_RS20740

11. UDP-N-Acetylglucosamine 4-Epimerase (UAG4E), EC 5.1.3.7
   UDP-N-acetyl-alpha-D-glucosamine(2-) ⇌ UDP-N-acetyl-D-galactosamine(2-)  (cytosol)
   Genes: PPECC33_RS03910 or (PPECC33_RS11005 or PPECC33_RS03910 or PPECC33_RS10975)

12. UDP-N-acetylglucosamine acyltransferase (UAGAAT), EC 2.3.1.129
   (R)-3-Hydroxytetradecanoyl-[acyl-carrier protein] + UDP-N-acetyl-alpha-D-glucosamine(2-) ⇌ acyl carrier protein + UDP-3-O-(3-hydroxytetradecanoyl)-N-acetylglucosamine  (cytosol)
   Genes: PPECC33_RS00940

13. UDP-N-acetylglucosamine 1-carboxyvinyltransferase (EC 2.5.1.7) (UAGCVT_r)
   Phosphoenolpyruvate + UDP-N-acetyl-alpha-D-glucosamine(2-) ⇌ phosphate + UDP-N-acetyl-3-O-(1-carboxyvinyl)-D-glucosamine  (cytosol)
   Genes: PPECC33_RS17495